One subsystem of AGORA2 Streptococcus agalactiae BSU247, a genome-scale metabolic model of Streptococcus agalactiae BSU247, version 2.01: 480 reactions and 123 genes.

1. Demand for ATP, Cytosolic
   ATP + Water → ADP + proton + hydrogenphosphate  (cytosol)

2. DNA replication
   → DNA replication  (cytosol)
   Genes: (QOR44_RS07790 [WP_000351869.1] or SAG0099_RS114965) and SAG0099_RS111205 and (WP_000609586.1 or SAG0099_RS115465 or WP_000373440.1 or WP_000282448.1) and SAG0099_RS111270 and SAG0099_RS112415 and SAG0099_RS112815 and (SAG0099_RS115085 or SAG0099_RS120645) and SAG0099_RS119730 and (WP_000221690.1 or SAG0099_RS114960) and SAG0099_RS112715 and SAG0099_RS117670 and SAG0099_RS114880 and unknown gene and (WP_000134193.1 or QOR44_RS03030 [WP_001106189.1] or SAG0099_RS113670) and (WP_000196883.1 or WP_000714054.1 or SAG0099_RS119020) and SAG0099_RS113015 and (dnaA [WP_000138202.1] or SAG0099_RS119725) and (WP_001152977.1 or SAG0099_RS112320) and SAG0099_RS113335 and unknown gene and SAG0099_RS111200 and SAG0099_RS113940 and (WP_000246611.1 or SAG0099_RS112075)

3. Protein biosynthesis
   → Protein biosynthesis  (cytosol)
   Genes: (SAG0099_RS117030 or SAG0099_RS115640) and SAG0099_RS118675 and SAG0099_RS117080 and SAG0099_RS117075 and SAG0099_RS116975 and SAG0099_RS115290 and SAG0099_RS118485 and SAG0099_RS117000 and SAG0099_RS114700 and SAG0099_RS118065 and SAG0099_RS117040 and SAG0099_RS115460 and SAG0099_RS120755 and SAG0099_RS112370 and SAG0099_RS117055 and SAG0099_RS114035 and SAG0099_RS117035 and SAG0099_RS119535 and SAG0099_RS114235 and SAG0099_RS112905 and SAG0099_RS117455 and SAG0099_RS112610 and SAG0099_RS116965 and SAG0099_RS117045 and SAG0099_RS119375 and SAG0099_RS118490 and SAG0099_RS117010 and SAG0099_RS119380 and SAG0099_RS119030 and SAG0099_RS117065 and SAG0099_RS117085 and SAG0099_RS118250 and SAG0099_RS115720 and SAG0099_RS119355 and SAG0099_RS115715 and SAG0099_RS120195 and unknown gene and SAG0099_RS118795 and SAG0099_RS115285 and SAG0099_RS117090 and unknown gene and SAG0099_RS119780 and SAG0099_RS120165 and SAG0099_RS118800 and SAG0099_RS120750 and SAG0099_RS117050 and SAG0099_RS118735 and SAG0099_RS113215 and SAG0099_RS119390 and SAG0099_RS115470 and SAG0099_RS116795 and SAG0099_RS112620 and SAG0099_RS116980 and SAG0099_RS117020 and SAG0099_RS117005 and SAG0099_RS117095 and SAG0099_RS119675 and SAG0099_RS119385 and SAG0099_RS113400 and SAG0099_RS117445 and unknown gene and SAG0099_RS114820 and SAG0099_RS117100 and SAG0099_RS116720 and SAG0099_RS118455 and SAG0099_RS118430 and SAG0099_RS117060 and (SAG0099_RS117675 or WP_000163894.1) and SAG0099_RS120120 and SAG0099_RS119520 and SAG0099_RS115835 and SAG0099_RS116000 and SAG0099_RS117070 and SAG0099_RS118725 and SAG0099_RS117025 and SAG0099_RS115295 and SAG0099_RS117015

4. RNA transcription
   → RNA transcription  (cytosol)
   Genes: SAG0099_RS118650 and SAG0099_RS113340 and SAG0099_RS113355 and SAG0099_RS118590 and SAG0099_RS113360 and unknown genes and SAG0099_RS117955 and SAG0099_RS118260 and SAG0099_RS118265 and (SAG0099_RS117810 or WP_000754611.1) and SAG0099_RS116970 and (rpoD [WP_000818341.1] or SAG0099_RS119015)

Boundary reactions, cytosol, leaves the system: 5-deoxyribose; 5-Methylthio-D-ribose; Hydroquinone; Sodium; Biotin; 5-Deoxyadenosine; teichuronic acid (GlcA + GalNac, 45 repeating unit).

Boundary reactions, cytosol, both ways: 4,5-dihydroxy-2,3-pentanedione; Produced biomass; Peptidoglycan polymer (n-1 subunits); Sulfur.

Boundary reactions, extracellular space, both ways: 1-hydroxy S-ibuprofen; 1-hydroxy S-ibuprofen-glucuronide; 1-OH-midazolam-glucuronide; 1-OH-midazolam; meso-2,6-Diaminoheptanedioate; 2-hydroxy-atorvastatin-acid / ortho-hydroxy-atorvastatin acid; 2-hydroxy-atorvastatin-acyl-glucuronide; 2-hydroxy-atorvastatin-lactone / ortho-hydroxy-atorvastatin lactone; 2-hydroxy-atorvastatin-lactone-glucuronide; 2-hydroxy-S-ibuprofen; 2-hydroxy S-ibuprofen-glucuronide; 2-Hydroxycarbamazepine; 2-Hydroxy Carbamazepine Glucuronide; 2-Hydroxymetronidazole; 2-Hydroxymetronidazole Glucuronide; 3-hydroxy S-ibuprofen; 3-hydroxy S-ibuprofen-glucuronide; 3-methoxy-acetaminophen; 3-Hydroxycarbamazepine; 3-Hydroxy Carbamazepine Glucuronide; 3-Hydroxydesloratadine; 3-Hydroxydesloratadine Glucuronide; 3-Hydroxy N-Desethylamiodarone (3-Hydroxy_MDEA) (M8); 3-Hydroxy N-Desethylamiodarone Glucuronide (3-Hydroxy_MDEA_Glc) (M15); 3-Hydroxymorphinan; 3-Hydroxymorphinan O-Glucuronide; 4-Amino-5-hydroxymethyl-2-methylpyrimidine; 4-Dehydroxytempol; 4-Dehydroxytempol 1-O-Glucuronide; 4-OH-midazolam-glucuronide; 4-Hydroxydiclofenac; 4-Hydroxydiclofenac Glucuronide; 4-Hydroxybenzyl Ketoprofen; 4-Hydroxybenzyl Ketoprofen Glucuronide; 4-Hydroxy Levamisole (M1); 4-Hydroxy Levamisole Glucuronide; 4-Hydroxymethamphetamine; 4-Hydroxymethamphetamine Glucuronide; 4-Hydroxypropanolol; 4-Hydroxypropranolol Glucuronide; 4-Hydroxytriazolam; 4-Hydroxy Triazolam Glucuronide; 4-Hydroxyvoriconazole; 4-Hydroxyvoriconazole Glucuronide; 4-OH-midazolam; 5-Hydroxy-Sulfapyridine; 5-Hydroxy-Sulfapyridine-O-Glucuronide; 5-hydroxy-fluvastatin; 5-hydroxy-fluvastatin-glucuronide; 6-beta-OH-gliclazide; 6-beta-OH-gliclazide-glucuronide; 6-hydroxy-fluvastatin; 6-hydroxy-fluvastatin-glucuronide; 7-Aminoclonazepam; 7-beta-OH-gliclazide; 7-beta-OH-gliclazide-glucuronide; 7-hydroxy-Efavirenz; 7-hydroxy-Efavirenz Glucuronide; 8,14-Dihydroxyefavirenz; 8,14-Dihydroxyefavirenz Glucuronide; 8-hydroxy-Efavirenz; 8-hydroxy-Efavirenz Glucuronide; chenodeoxycholate; N-Hydroxylated Phenacetin; N-Hydroxylated Phenacetin Glucuronide; R-6-Hydroxywarfarin; R-6-Hydroxywarfarin Glucuronate; R-7-Hydroxywarfarin; R-7-Hydroxy Warfarin Glucuronate; R-8-Hydroxywarfarin; R-8-Hydroxywarfarin Glucuronate; S-4-Hydroxywarfarin; S-4-Hydroxywarfarin Glucuronate; S-6-Hydroxywarfarin; S-6-Hydroxywarfarin Glucuronate; Acetate; Acetyl 4-Aminobenzoylglycine; Acetyl 4-Aminobenzoylglycine Glucuronide; Acetaldehyde; N-acetyl-D-glucosamine; acetaminophen/ paracetamol; Acetaminophen Glucuronide; Acetaminophen glucuronide; N-acetylneuraminate; (R)-Acetoin; Adenine; Adenosylcobalamin; L-alanine; L-alanyl-L-aspartate; L-alanyl-L-glutamine; L-alanyl-L-glutamate; L-alanylglycine; L-alanyl-L-histidine; L-alanyl-L-leucine; L-alanyl-L-threonine; 4-Hydroxyalprazolam; 4-Hydroxyalprazolam Glucuronide; Alpha-Hydroxyalprazolam; Alpha-Hydroxyalprazolam Glucuronide; Desmethylalfentanil (AM14); Desmethylalfentanil Glucuronide (AM14 Glucuronide); AM1c (cyclosporine); AM1c-glucuronide (cyclosporine); N-(4-Hydroxyphenyl)Propanamide (AM5); N-(4-Hydroxyphenyl)Propanamide Glucuronide (AM5 Glucuronide); Desmethylnoralfentanil (AM6); Desmethylnoralfentanil Glucuronide (AM6 Glucuronide); Amiodarone; Carboxylamiodarone (M12); Carboxylamiodarone Glucuronide (M19); Amiodarone Glucuronide (M16); 4-Aminobenzoylglycine; 4-Aminobenzoylglycine Glucuronide; Oxidation Product Of M3 M6; Amantadine M6 Glucuronide; 7-Amino Nitrozepam; L-arabinose; Arbutin; L-arginine; Arsenobetaine; L-asparagine; L-aspartate; atorvastatin-acid; atorvastatin-acyl-glucuronide / G2; atorvastatin-ether-glucuronide -G1; atorvastatin-lactone; atorvastatin-lactone-ether-glucuronide / G3; (Bis-(P-Hydroxyphenyl)-Pyridyl-2-Methane; Bis-(P-Hydroxy-Phenyl)-Pyridyl-2-Methane Glucuronide; BILR 355; BILR M10; BILR M12; BILR M14; BILR M15; BILR M16; BILR M7; Bosentan; Bosentan Glucuronide; Biotin; benzoate; Benzoic Acid Glucuronide; calcium(2+); S-carboxy ibuprofen; S-carboxy ibuprofen glucuronide; Carbamazepine; Carbamazepine Glucuronide; Cadmium; CD6168; CD6168 Glucuronide; cellobiose.

Boundary reactions, extracellular space, both ways: L-cysteinylglycine; Chloramphenicol; Chloramphenicol 3-Glucuronide; Choline; Cholate; Choline sulfate; Citrate; Chloride; Celecoxib; Carboxycelecoxib; Carboxycelecoxib Glucuronide; Celecoxib Glucuronide; Clopidogrel Carboxylic Acid; Clopidogrel Acyl-Beta-D-Glucuronide; Carbon dioxide; Co2+; L-Carnitine; cerivastatin-M1; cerivastatin-M23; crotonobetaine; Cu2+; cerivastatin-M1-glucuronide; cerivastatin-M23-glucuronide; L-cysteine; Clonazepam; Deaminated Amiodarone (M5); Deaminated Amiodarone Glucuronide (M14); Diclofenac; Diclofenac Acyl Glucuronide; Di-N-Desethylamiodarone (DDEA); Di-N-Desethylamiodarone Glucuronide Conjugate (DDEA_Glc); Desmethylastemizole; Desmethylastemozole Glucuronide; Gemcitabine; 2,2-Difluorodeoxyuridine; glycochenodeoxycholate; 1,4-Dihydroxy-2-naphthoate; Diacetyl; Digoxin; Digoxin 16-Glucuronide; Deleobuvir; Deleobuvir Glucuronide; 5-O-Desmethyl Donepezil; 6-O-Desmethyldonepezil; Donepezil Metabolite M11; Donepezil Metabolite M12; Donepezil Metabolite M13; Donepezil Metabolite M14; Donepezil Metabolite M9; Etravarine Dihydroxylated (M4, M5, M6); Etravarine Dihydroxylated Glucuronide; Dihydroxyvoriconazole; Dihydroxyvoriconazole Glucuronide; 2-deoxy-D-ribose; Dextrorphan; Dextrorphan O-Glucuronide; Efavirenz; Efavirenz Glucuronide; Eltrombopag; Eltrombopag Glucuronide (M2); Eltrombopag M3 (Glucuronide Conjugate); Eltrombopag M4 (Glucuronide Conjugate); Estradiol c; 17beta-estradiol 3-glucosiduronic acid; Estriol c; 16-Glucuronide-estriol; Estrone cytosol; estrone 3-glucosiduronic acid; Ethanol; Ezetimibe; Ezetimibe Glucuronide; Fe2+; Fe3+; Ferrichrome; Formate; D-Fructose; fluvastatin; fluvstatin-glucuronide; des-isopropyl-dihydro-fluvastatin-tetranor; des-isopropyl-dihydro-fluvastatin-tetranor-glucuronide; D-Galactose; galactitol; D-Glucosamine; gamma-butyrobetaine; glycocholate; glucuronide-conjugate of 3-methoxy-acetaminophen; D-glucose; D-glucuronate; L-glutamine; Galantamine; Galantamine Glucuronide; L-glutamate; Glycine; Glycyl-L-asparagine; Glycyl-L-aspartate; glycine betaine; Glycerol; Glycerol 3-phosphate; Gly-Cys; Glycyl-L-glutamine; Glycyl-L-glutamate; Glycylleucine; Glycyl-L-methionine; Glycylphenylalanine; Glycylproline; Glycyl-L-tyrosine; Gemfibrozil; Gemfibrozil 1-O-Beta-Glucuronide; Gemfibrozil M1 (4-Ring Hydroxylated Metabolite); Gemfibrozil M2 (Benzyl Alcohol Metabolite); Gemfibrozil M3 (Benzoic Acid Metabolite); M3 Glucuronide; M2 Glucuronide; M1 Glucuronide; glucuronide-thiomethyl-acetaminophen conjugate; proton; Water; Hydrogen sulfide; Hg2+; L-histidine; Hesperetin; Hesperetin 3,7-Diglucuronide; Hesperetin 3-O-Glucuronide (Aglycone Of Hesperidin); Hesperetin 3-O-Sulfate; Hesperetin 3-O-Glucuronide 7-Sulfate; Hesperetin 7-O-Glucuronide (Aglycone Of Hesperidin); Hesperetin 7-O-Sulfate; Hesperetin 7-O-Glucuronide 3-Sulfate; ibuprofen-S; ibuprofen acyl glucuronide; L-isoleucine; Indomethacin; Indomethacin Glucuronide; Indinavir; Indanyl Glucuronide M1; Isosorbide 5-Mononitrate; Isosorbide 5-Mononitrate 2-Beta-D-Glucuronide; potassium; Ketoprofen (2-(3-Benzoylphenyl)Propionic Acid); Ketoprofen Glucuronide; D-lactate; L-lactate; L-leucine; Losartan-E3174/ losartan-M6; Losartan; Losartan-N1-glucuronide; Losartan-M4 (glucuronide derivative); Losartan-N2-glucuronide / Losartan-M7; L-lysine; Maltose.

Boundary reactions, extracellular space, both ways: Maltohexaose; maltotriose; D-Mannose; mannotriose (beta-1,4); Midazolam; Midazolam Glucuronide; Midazolam-Glucuronide; D-Methionine; L-methionine; L-methionyl-L-alanine; L-methionine-R-sulfoxide; L-Methionine Sulfoxide; magnesium; Misonidazole; Misonidazole Glucuronide; Mn2+; D-Mannitol; Menaquinone 7; Menaquinone 8; Morphine; Morphine 3-Glucuronide; Morphine 6-Glucuronide; Metronidazole; Metronidazole Beta-D-Glucuronide; Sodium; Nicotinate; Nitrosochloramphenicol; Ammonium; Nisoldipine (M5); Nisoldipine (M5) Glucuronide; Norverapamil; Norverapamil Glucuronide; Nitrazepam, Benzalin, Neozepam; O2; O-Desmethylepigalantamine; O-Desmethylepigalantamine Glucuronide; O-Desmethylgalantamine; O-Desmethylgalantamine Glucuronide; Etravarine Monohydroxylated (M1, M2, M3); Etravarine Monohydroxylated Glucuronide (M7); P-Hydroxyphenobarbital; Phenobarbital O-Glucuronide; Ornithine; Lead; L-phenylalanine; Protoheme; p-hydroxyphenylpropionic acid; 3-(3-Hydroxyphenyl)Propionate Glucuronide; Phenacetin Glucuronide; hydrogenphosphate; (R)-Pantothenate; L-proline; Probenecid; Probenecid Acyl Beta-D-Glucuronide; Prontosil; Prontosil Glucuronide; Propranolol; Propranolol Glucuronide; Paroxetine Mi; Paroxetine Mii; Paroxetine Mii Glucuronide; Paroxetine Mi Glucuronide; Putrescine; pitavastatin; pitavastatin-glucuronide; pullulan (n=1200 repeat units, alpha-1,4 and alph-1,6 bounds); pravastatin; pravastatin glucuronide; Ubiquinone-8; R406; Lactam N-Glucuronide Of R406; R529; Glucuronide R529; Regorafenib; regorafenib-N-ß-glucuronide; Repaglinide; Repaglinide Acyl-Beta-D-Glucuronide; D-ribose; Riboflavin; SKF 104557 (N-Despropyl Ropinirole); SKF 104557 Carbamyl Glucuronide; SKF 96990; SKF 96990 Glucuronide; Hydroxy Ropinirole; SKF 89124 Glucuronide; rosuvastatin; rosuvastatin-glucuronide; Salicin; Sb-611855 (Intermediate Of M3); Sb_Y (Intermediate Of M4); D-glucitol; SCH 488128; SCH 57871; SCH 57871 Glucuronide; L-serine; Nw 1689 (N-Dealkylated Safinamide); Nw 1689 Acyl Glucuronide; Sulfathiazole; Sulfathiazole Glucuronide; simvastatin-acyl-glucuronide; 2-Sulfamoylacetylphenol; 2-Sulfamoylacetylphenol Glucuronide; simvastatin dihydroxy acid form; SN-38; SN38 glucuronide; sulfate; Spermidine; Sulfinpyrazone; Sulfinpyrazone Glucuronide; Sulfinpyrazone Sulfone; Sulfinpyrazone Sulfone Glucuronide; Sitagliptin; Sitagliptin M3 (Ether Glucuronide Conjugate Of A Hydroxylated Derivative); Sitagliptin M4 (N-Carbomyl Glucuronide Conjugate); Succinate; Sucrose; N-(2-Methyl-3-Chlorophenyl)-Anthranilic Acid; Taurine; taurocholate; taurochenodeoxycholate; Troglitazone; Troglitazone Glucuronide; Thiamin; L-threonine; thiomethyl-sulphoxide-conjugate-acetaminophen; Tolfenamic Acid; Tolfenamic Acid 1A; Tolfenamic Acid 1B; Tolfenamic Acid 1X; Tolfenamic Acid 2; Tolfenamic Acid 2A; Tolfenamic Acid 3; Tolfenamic Acid 4; N-(2-Hydroxymethyl-3-Chlorophenyl)-Anthranilic Acid; N-(2-Hydroxymethyl-3-Chloro-4-Hydroxyphenyl)-Anthranilic Acid; N-(2-Formyl-3-Chlorophenyl) Anthranilic Acid; N-(2-Methyl-3- Chloro-4-Hydroxyphenyl)-Anthranilic Acid; Tolfenamic Acid M4A; N-(2-Methyl-3-Chloro-5-Hydroxyphenyl)-Anthranilic Acid; Tolfenamic Acid M5A; Tolfenamic Acid M5B; N-(2-Carboxy-3-Chlorophenyl)-Anthranilic Acid; N-(2-Methyl-3-Chloro-4-Metoxyphenyl)-Anthranilic Acid; Telmisartan; Telmisartan Glucuronide; thiomethyl-conjugate-acetaminophen; Tolcapone; Tolcapone N-Acetyl Amino Metabolite; Tolcapone N-Acetyl Amino Glucuronide; Tolcapone Amine Derivative.

Boundary reactions, extracellular space, both ways: Tolcapone Amine Glucuronide; Tolcapone 3-Beta-D-Glucuronide; Tempol 1-O-Glucuronide And 4-O-Glucoside; Tempol 4-O-Glucoside; Tempol 4-O-Glucuronide; Tempol Hydroxylamine; Trehalose; L-tryptophan; thiomethyl-sulphoxide-acetaminophen-glucuronide; L-tyrosine; uracil; Urea; L-valine; Xanthine; Zinc.

Genes: QOR44_RS07790, SAG0099_RS114965, SAG0099_RS111205, WP_000609586.1, SAG0099_RS115465, WP_000373440.1, WP_000282448.1, SAG0099_RS111270, SAG0099_RS112415, SAG0099_RS112815, SAG0099_RS115085, SAG0099_RS120645, SAG0099_RS119730, WP_000221690.1, SAG0099_RS114960, SAG0099_RS112715, SAG0099_RS117670, SAG0099_RS114880, WP_000134193.1, QOR44_RS03030, SAG0099_RS113670, WP_000196883.1, WP_000714054.1, SAG0099_RS119020, SAG0099_RS113015, dnaA, SAG0099_RS119725, WP_001152977.1, SAG0099_RS112320, SAG0099_RS113335, SAG0099_RS111200, SAG0099_RS113940, WP_000246611.1, SAG0099_RS112075, SAG0099_RS117030, SAG0099_RS115640, SAG0099_RS118675, SAG0099_RS117080, SAG0099_RS117075, SAG0099_RS116975, SAG0099_RS115290, SAG0099_RS118485, SAG0099_RS117000, SAG0099_RS114700, SAG0099_RS118065, SAG0099_RS117040, SAG0099_RS115460, SAG0099_RS120755, SAG0099_RS112370, SAG0099_RS117055, SAG0099_RS114035, SAG0099_RS117035, SAG0099_RS119535, SAG0099_RS114235, SAG0099_RS112905, SAG0099_RS117455, SAG0099_RS112610, SAG0099_RS116965, SAG0099_RS117045, SAG0099_RS119375, SAG0099_RS118490, SAG0099_RS117010, SAG0099_RS119380, SAG0099_RS119030, SAG0099_RS117065, SAG0099_RS117085, SAG0099_RS118250, SAG0099_RS115720, SAG0099_RS119355, SAG0099_RS115715, SAG0099_RS120195, SAG0099_RS118795, SAG0099_RS115285, SAG0099_RS117090, SAG0099_RS119780, SAG0099_RS120165, SAG0099_RS118800, SAG0099_RS120750, SAG0099_RS117050, SAG0099_RS118735, SAG0099_RS113215, SAG0099_RS119390, SAG0099_RS115470, SAG0099_RS116795, SAG0099_RS112620, SAG0099_RS116980, SAG0099_RS117020, SAG0099_RS117005, SAG0099_RS117095, SAG0099_RS119675, SAG0099_RS119385, SAG0099_RS113400, SAG0099_RS117445, SAG0099_RS114820, SAG0099_RS117100, SAG0099_RS116720, SAG0099_RS118455, SAG0099_RS118430, SAG0099_RS117060, SAG0099_RS117675, WP_000163894.1, SAG0099_RS120120, SAG0099_RS119520, SAG0099_RS115835, SAG0099_RS116000, SAG0099_RS117070, SAG0099_RS118725, SAG0099_RS117025, SAG0099_RS115295, SAG0099_RS117015, SAG0099_RS118650, SAG0099_RS113340, SAG0099_RS113355, SAG0099_RS118590, SAG0099_RS113360, SAG0099_RS117955, SAG0099_RS118260, SAG0099_RS118265, SAG0099_RS117810, WP_000754611.1, SAG0099_RS116970, rpoD, SAG0099_RS119015

Subsystem: Exchange/demand reaction